AGORA2 Acinetobacter baumannii AB210: Tryptophan metabolism
Organism: Acinetobacter baumannii AB210
11 reactions and 21 genes.

- 2 Acetyl-CoA ⇌ Acetoacetyl-CoA + CoA in the cytosol. Acetyl Coenzyme A C-Acetyltransferase (EC 2.3.1.9), encoded by (AB210_RS13705 or AB210_RS09010 or AB210_RS20250 or AB210_RS21835 or AB210_RS21790) or (AB210_RS20250 or AB210_RS16480 or AB210_RS21835 or AB210_RS21790 or AB210_RS15865 or AB210_RS09010 or AB210_RS13705 or AB210_RS16675).
- chorismate + L-glutamine → anthranilate + L-glutamate + H+ + Pyruvate in the cytosol. anthranilate synthase (EC 4.1.3.27), encoded by 886886.3.2789_1.peg or 886886.3.3432_2.peg.
- anthranilate + 5-Phospho-alpha-D-ribose 1-diphosphate → Diphosphate + N-(5-Phospho-D-ribosyl)anthranilate in the cytosol. anthranilate phosphoribosyltransferase (EC 2.4.2.18), encoded by 886886.3.3435_5.peg.
- N-(5-Phospho-D-ribosyl)anthranilate ⇌ 1-(2-Carboxyphenylamino)-1-deoxy-D-ribulose 5-phosphate in the cytosol. phosphoribosylanthranilate isomerase (EC 5.3.1.24), encoded by 886886.3.2977_6.peg.
- 1-(2-Carboxyphenylamino)-1-deoxy-D-ribulose 5-phosphate + H+ → C-(3-Indolyl)-glycerol 3-phosphate + CO2 + H2O in the cytosol. indole-3-glycerol-phosphate synthase (EC 4.1.1.48), encoded by 886886.3.3436_9.peg.
- C-(3-Indolyl)-glycerol 3-phosphate + L-serine → Glyceraldehyde 3-phosphate + H2O + L-tryptophan in the cytosol. tryptophan synthase (indoleglycerol phosphate) (EC 4.2.1.20), encoded by 886886.3.2970_10.peg or 886886.3.2976_11.peg.
- C-(3-Indolyl)-glycerol 3-phosphate ⇌ Glyceraldehyde 3-phosphate + Indole in the cytosol. (1S,2R)-1-C-(indol-3-yl)glycerol 3-phosphate (EC 4.2.1.20), encoded by AB210_RS19930 and AB210_RS19955.
- Indole + L-serine → H2O + L-tryptophan in the cytosol. tryptophan synthase (indole) (EC 4.2.1.122, 4.2.1.20), encoded by AB210_RS19955 and AB210_RS19930.
- chorismate + Ammonium → anthranilate + H2O + H+ + Pyruvate in the cytosol. anthranilate synthase 2 (EC 4.1.3.27), encoded by AB210_RS19070 and AB210_RS22080.
- N-formyl-L-kynurenine + H2O → L-kynurenine + Formate + H+ in the cytosol. N-Formyl-L-Kynurenine Amidohydrolase (EC 3.5.1.9), encoded by AB210_RS17560.
- H2O + 3-hydroxy-L-kynurenine → 3-hydroxyanthranilate + L-alanine in the cytosol. 3-Hydroxy-L-Kynurenine Hydrolase (EC 3.7.1.3), encoded by AB210_RS17550.

Genes: AB210_RS13705, AB210_RS09010, AB210_RS20250, AB210_RS21835, AB210_RS21790, AB210_RS16480, AB210_RS15865, AB210_RS16675, 886886.3.3435_5.peg, 886886.3.2789_1.peg, 886886.3.3432_2.peg, AB210_RS19070, AB210_RS22080, AB210_RS17560, AB210_RS17550, 886886.3.3436_9.peg, 886886.3.2977_6.peg, 886886.3.2970_10.peg, 886886.3.2976_11.peg, AB210_RS19955, AB210_RS19930